Valine, leucine, and isoleucine metabolism in an organism or community that the file does not name
Subsystem of SRR9220676.asm1 (Gibbons-Lab/2021_microbiome_course_data), a genome-scale metabolic model of an organism or community that the file does not name. It holds 19 reactions and 20 genes.
The model file names no subsystems; reactions are grouped by the subsystem or pathway that their identifiers have in BiGG, VMH, KEGG or MetaCyc, so a group may be only a fragment of its pathway.

reaction | equation | compartment | EC | gene rule | PMID
Acetolactate synthase | H+ + 2 Pyruvate -> (S)-2-Acetolactate + CO2 | cytosol | 2.2.1.6 | k141_103_20 or k141_123_105 or k141_123_208 or k141_124_98 or (k141_103_20 and k141_123_105) or (k141_103_20 and k141_123_208) | -
Ketol-acid reductoisomerase (2,3-dihydroxy-3-methylbutanoate) | (R)-2,3-Dihydroxy-3-methylbutanoate + NADP+ <-> (S)-2-Acetolactate + H+ + NADPH | cytosol | 1.1.1.383, 1.1.1.86 | k141_103_21 | -
Acyl CoA dehydrogenase  isobutyryl CoA | 2 Isobutyryl-CoA + O2 -> 2 2-Methylprop-2-enoyl-CoA + 2 H2O | cytosol | 1.3.99.2 | - | -
Dihydroxy-acid dehydratase (2,3-dihydroxy-3-methylbutanoate) | (R)-2,3-Dihydroxy-3-methylbutanoate -> 3-Methyl-2-oxobutanoate + H2O | cytosol | 4.2.1.9 | k141_123_207 | -
2-isopropylmalate synthase | 3-Methyl-2-oxobutanoate + Acetyl-CoA + H2O -> 3-Carboxy-3-hydroxy-4-methylpentanoate + CoA + H+ | cytosol | 2.3.3.13 | k141_133_62 | -
2-isopropylmalate hydratase | 2-Isopropylmaleate + H2O <-> 3-Carboxy-3-hydroxy-4-methylpentanoate | cytosol | 4.2.1.33 | k141_122_55 or k141_122_56 or k141_122_57 or (k141_122_55 and k141_122_56) or (k141_122_56 and k141_122_57) or (k141_122_56 and k141_122_58) or (k141_122_57 and k141_122_58) | -
Valine transaminase | 2-Oxoglutarate + L-Valine <-> 3-Methyl-2-oxobutanoate + L-Glutamate | cytosol | 2.6.1.42, 2.6.1.6 | k141_121_32 or k141_123_166 or k141_123_21 | -
Isoleucine transaminase | 2-Oxoglutarate + L-Isoleucine <-> (S)-3-Methyl-2-oxopentanoate + L-Glutamate | cytosol | 2.6.1.42 | k141_123_21 | -
Leucine transaminase | 2-Oxoglutarate + L-Leucine <-> 4-Methyl-2-oxopentanoate + L-Glutamate | cytosol | 2.6.1.42, 2.6.1.6, 2.6.1.67 | k141_123_166 or k141_123_21 | -
IBHH | 2 methylbutyraldehyde + NADH <-> H+ + Isobutanol + NAD+ | cytosol | - | k141_111_110 | -
3-isopropylmalate dehydrogenase | 3-Carboxy-2-hydroxy-4-methylpentanoate + NAD+ -> 3-Carboxy-4-methyl-2-oxopentanoate + H+ + NADH | cytosol | 1.1.1.85 | k141_123_206 | -
2-Oxo-4-methyl-3-carboxypentanoate decarboxylation | 3-Carboxy-4-methyl-2-oxopentanoate + H+ -> 4-Methyl-2-oxopentanoate + CO2 | cytosol | 1.1.1.85 | k141_123_206 (can also be spontaneous) | -
3-isopropylmalate dehydratase | 3-Carboxy-2-hydroxy-4-methylpentanoate <-> 2-Isopropylmaleate + H2O | cytosol | 4.2.1.33 | k141_122_55 or k141_122_56 or k141_122_57 or (k141_122_55 and k141_122_56) or (k141_122_56 and k141_122_57) or (k141_122_56 and k141_122_58) or (k141_122_57 and k141_122_58) | -
Methylmalonate semialdehyde dehydrogenase | 2-Methyl-3-oxopropanoate + CoA + NAD+ -> CO2 + NADH + Propanoyl-CoA | cytosol | 1.2.1.27 | k141_105_114 | -
L-threonine deaminase | L-Threonine -> 2-Oxobutanoate + Ammonium | cytosol | 4.3.1.19 | k141_103_20 or k141_117_27 or k141_123_105 or k141_123_343 or k141_133_11 | -
2-aceto-2-hydroxybutanoate synthase | 2-Oxobutanoate + H+ + Pyruvate -> (S)-2-Aceto-2-hydroxybutanoate + CO2 | cytosol | 2.2.1.6 | k141_103_20 or k141_123_105 or k141_123_208 or k141_124_98 or (k141_103_20 and k141_123_105) or (k141_103_20 and k141_123_208) | -
Ketol-acid reductoisomerase (2-Acetolactate) | (S)-2-Aceto-2-hydroxybutanoate + H+ + NADPH <-> (R)-2,3-Dihydroxy-3-methylpentanoate + NADP+ | cytosol | 1.1.1.86 | k141_103_21 | -
Dihydroxy-acid dehydratase (2,3-dihydroxy-3-methylpentanoate) | (R)-2,3-Dihydroxy-3-methylpentanoate -> (S)-3-Methyl-2-oxopentanoate + H2O | cytosol | 4.2.1.9 | k141_123_207 | -
Isoleucine biosynthesi step i | 2-Oxobutanoate + Hydroxy ethyl Thiamin diphosphate -> (S)-2-Aceto-2-hydroxybutanoate + Thiamine diphosphate | cytosol | - | k141_123_208 or (k141_103_20 and k141_123_105) | -

Genes: k141_103_20, k141_123_105, k141_123_208, k141_124_98, k141_123_207, k141_111_110, k141_123_21, k141_123_206, k141_122_55, k141_122_56, k141_122_57, k141_122_58, k141_133_62, k141_103_21, k141_123_166, k141_105_114, k141_117_27, k141_123_343, k141_133_11, k141_121_32